Methylglyoxal Metabolism in Achromobacter
Subsystem of Fig3A_workspace (cristalzucsd/Achromobacter_xylosoxidans), a genome-scale metabolic model of Achromobacter. It holds 6 reactions and 8 genes.

reaction | equation | compartment | EC | gene rule | PMID
MGSA: Methylglyoxal synthase | Dihydroxyacetone phosphate -> Phosphate + Methylglyoxal | cytosol | 4.2.3.3 | 222.273.peg.3859 | -
LGTHL: Lactoylglutathione lyase | Reduced glutathione + Methylglyoxal -> (R)-S-Lactoylglutathione | cytosol | 4.4.1.5 | 222.273.peg.959 | -
GLYOX: Hydroxyacylglutathione hydrolase | (R)-S-Lactoylglutathione + H2O -> H+ + Reduced glutathione + D-Lactate | cytosol | 3.1.2.6 | 222.273.peg.797 | -
ALR2: Aldose reductase (methylglyoxal) | H+ + Methylglyoxal + NADPH -> NADP+ + Acetol cytosol | cytosol | 1.1.1, 1.1.1.- | 222.273.peg.5172 or 222.273.peg.2259 or 222.273.peg.4746 | -
LALDO2x: D-Lactaldehyde:NAD+ 1-oxidoreductase | H+ + Methylglyoxal + NADH -> NAD+ + D-Lactaldehyde | cytosol | 1.1.1.78, 1.1.1.79 | 222.273.peg.4282 | -
ALR2x: Aldose reductase (methylglyoxal) (nadh) | H+ + Methylglyoxal + NADH -> NAD+ + Acetol cytosol | cytosol | - | 222.273.peg.4955 | -

Genes: 222.273.peg.3859, 222.273.peg.959, 222.273.peg.797, 222.273.peg.5172, 222.273.peg.2259, 222.273.peg.4746, 222.273.peg.4282, 222.273.peg.4955